Cardiolipin Biosynthesis CL(a-13:0/i-18:0/a-21:0/i-17:0)[rac] (SMP0522563)

Organism: Mus musculus
Category: Metabolite Pathway / Metabolic

Reactions among these elements:
1. Dihydroxyacetone phosphate + NADH => Glycerol 3-phosphate + NAD; catalysed by Glycerol-3-phosphate dehydrogenase [NAD(+)], cytoplasmic (Gpd1)
2. Anteisotridecanoyl-CoA + Glycerol 3-phosphate => Coenzyme A + LysoPA(a-13:0/0:0); catalysed by Glycerol-3-phosphate acyltransferase
3. LysoPA(a-13:0/0:0) + Isooctadecanoyl-CoA => PA(a-13:0/i-18:0) + Coenzyme A; catalysed by 1-Acyl-sn-glycerol-3-phosphate acyltransferase epsilon
4. Cytidine triphosphate + PA(a-13:0/i-18:0) => Pyrophosphate + CDP-DG(a-13:0/i-18:0); catalysed by Phosphatidate cytidylyltransferase 2
5. CDP-DG(a-13:0/i-18:0) + Glycerol 3-phosphate => PGP(a-13:0/i-18:0) + Cytidine monophosphate; catalysed by CDP-diacylglycerol--glycerol-3-phosphate 3-phosphatidyltransferase, mitochondrial

Proteins:
Glycerol-3-phosphate dehydrogenase [NAD(+)], cytoplasmic (Gpd1, P13707); Glycerol-3-phosphate dehydrogenase [NAD(+)], cytoplasmic (Gpd1, Q5DTS5); 1-Acyl-sn-glycerol-3-phosphate acyltransferase epsilon (Agpat5, Q9D1E8); 1-acyl-sn-glycerol-3-phosphate acyltransferase epsilon (Agpat5, Q8CGN6); Phosphatidate cytidylyltransferase 2 (Cds2, Q99L43); Phosphatidate cytidylyltransferase 2 (Cds2, Q6NSU1); CDP-diacylglycerol--glycerol-3-phosphate 3-phosphatidyltransferase, mitochondrial (Pgs1, Q8BHF7); CDP-diacylglycerol--glycerol-3-phosphate 3-phosphatidyltransferase, mitochondrial (Pgs1, Q8R4R7); Phosphatidylglycerophosphatase and protein-tyrosine phosphatase 1 (Ptpmt1, Q66GT5); Phosphatidylglycerophosphatase and protein-tyrosine phosphatase 1 (Ptpmt1, Q9D622); Glycerol-3-phosphate acyltransferase; Cardiolipin synthase

Genes in the diagram:
Gpam, Crls1

Metabolites:
Anteisotridecanoyl-CoA; CDP-DG(a-13:0/i-18:0); CDP-DG(a-21:0/i-17:0); Coenzyme A; Cytidine monophosphate; Cytidine triphosphate; Dihydroxyacetone phosphate; Glycerol 3-phosphate; Hydrogen Ion; Isooctadecanoyl-CoA; LysoPA(a-13:0/0:0); NAD; NADH; PA(a-13:0/i-18:0); PG(16:0/16:0); PGP(a-13:0/i-18:0); Phosphate; Pyrophosphate; Water

Description:
Cardiolipin (CL) is an important component of the inner mitochondrial membrane where it constitutes about 20% of the total lipid composition. It is essential for the optimal function of numerous enzymes that are involved in mitochondrial energy metabolism (Wikipedia). Cardiolipin biosynthesis occurs mainly in the mitochondria, but there also exists an alternative synthesis route for CDP-diacylglycerol that takes place in the endoplasmic reticulum. This second route may supplement this pathway. All membrane-localized enzymes are coloured dark green in the image. First, dihydroxyacetone phosphate (or glycerone phosphate) from glycolysis is used by the cytosolic enzyme glycerol-3-phosphate dehydrogenase [NAD(+)] to synthesize sn-glycerol 3-phosphate. Second, the mitochondrial outer membrane enzyme glycerol-3-phosphate acyltransferase esterifies an acyl-group to the sn-1 position of sn-glycerol 3-phosphate to form 1-acyl-sn-glycerol 3-phosphate (lysophosphatidic acid or LPA). Third, the enzyme 1-acyl-sn-glycerol-3-phosphate acyltransferase converts LPA into phosphatidic acid (PA or 1,2-diacyl-sn-glycerol 3-phosphate) by esterifying an acyl-group to the sn-2 position of the glycerol backbone. PA is then transferred to the inner mitochondrial membrane to continue cardiolipin synthesis. Fourth, magnesium-dependent phosphatidate cytidylyltransferase catalyzes the conversion of PA into CDP-diacylglycerol. Fifth, CDP-diacylglycerol--glycerol-3-phosphate 3-phosphatidyltransferase synthesizes phosphatidylglycerophosphate (PGP). Sixth, phosphatidylglycerophosphatase and protein-tyrosine phosphatase dephosphorylates PGP to form phosphatidylglycerol (PG). Last, cardiolipin synthase catalyzes the synthesis of cardiolipin by transferring a phosphatidyl group from a second CDP-diacylglycerol to PG. It requires a divalent metal cation cofactor.

References:
PMID 3027100, PMID 3755721, PMID 3015943, PMID 1721057, PMID 16682971, PMID 16141072